A KEGG organism pathway
Organism: Sphingobacterium sp. ML3W (Prokaryotes > Bacteria > Bacteroidota > Sphingobacterium)
Derived from the reference map by orthology, which does not show that the pathway is active here.

Reactions:
  4-Methylcatechol => 3-Methyl-cis,cis-hexadienedioate. 4-Methylcatechol + Oxygen <=> 3-Methyl-cis,cis-hexadienedioate (R05299, EC 1.13.11.1). Catalysed by catechol 1,2-dioxygenase: KO02_15955.
  3-Methyl-cis,cis-hexadienedioate => 4-Methylmuconolactone. 4-Methylmuconolactone <=> 3-Methyl-cis,cis-hexadienedioate (R05300, EC 5.5.1.1). Catalysed by muconate cycloisomerase: KO02_15945.
  3-Methyl-cis,cis-hexadienedioate <=> 3-Methylmuconolactone (R09229, EC 5.5.1.1). Catalysed by muconate cycloisomerase: KO02_15945.

This pathway is Toluene degradation - Sphingobacterium sp. ML3W.
KEGG pathway sht00623
Class: Metabolism > Xenobiotics biodegradation and metabolism
